Porphyrin and chlorophyll metabolism in Moorella thermoacetica ATCC 39073
Subsystem of KBase model GCF_000013105.1, a genome-scale metabolic model of Moorella thermoacetica ATCC 39073. It holds 31 reactions and 20 genes.
The model file names no subsystems; reactions are grouped by the subsystem or pathway that their identifiers have in BiGG, VMH, KEGG or MetaCyc, so a group may be only a fragment of its pathway.

1. S-Adenosyl-L-methionine:precorrin-4 C20-methyltransferase (rxn02775_c0), EC 2.1.1.130
   S-Adenosyl-L-methionine + Precorrin 2 ⇌ S-Adenosyl-homocysteine + H+ + Precorrin 3A  (cytosol)
   Genes: Moth_1091
   KEGG R03948

2. cobalt-precorrin-4 methyltransferase (rxn04048_c0), EC 2.1.1.133
   S-Adenosyl-L-methionine + Cobalt-precorrin 4 ⇌ S-Adenosyl-homocysteine + H+ + Cobalt-precorrin 5  (cytosol)
   Genes: Moth_1092
   KEGG R05810

3. S-adenosyl-L-methionine:precorrin-4 C11 methyltransferase (rxn03514_c0), EC 2.1.1.133
   S-Adenosyl-L-methionine + Precorrin 4 ⇌ S-Adenosyl-homocysteine + H+ + Precorrin 5  (cytosol)
   Genes: Moth_1092
   KEGG R05181

4. S-Adenosyl-L-methionine:precorrin-3B C17-methyltransferase (rxn03513_c0), EC 2.1.1.131
   S-Adenosyl-L-methionine + Precorrin 3B ⇌ S-Adenosyl-homocysteine + 2 H+ + Precorrin 4  (cytosol)
   Genes: Moth_1094
   KEGG R05180

5. precorrin-3B C17-methyltransferase (rxn04047_c0), EC 2.1.1.131
   S-Adenosyl-L-methionine + Cobalt-precorrin 3 ⇌ S-Adenosyl-homocysteine + Cobalt-precorrin 4  (cytosol)
   Genes: Moth_1094
   KEGG R05809

6. ATP:cob(I)yrinic acid-a,c-diamide Cobeta-adenosyltransferase (rxn03535_c0), EC 2.5.1.17
   ATP + H+ + Cob(I)yrinate diamide ⇌ Triphosphate + Adenosyl cobyrinate diamide  (cytosol)
   Genes: Moth_1351
   KEGG R05220

7. ATP:cobinamide Cobeta-adenosyltransferase (rxn05029_c0), EC 2.5.1.17
   ATP + H+ + Cobinamide ⇌ Triphosphate + Adenosyl cobinamide  (cytosol)
   Genes: Moth_1351
   KEGG R07268

8. Adenosyl cobinamide kinase (rxn03536_c0), EC 2.7.1.156
   ATP + Adenosyl cobinamide ⇌ ADP + H+ + Adenosyl cobinamide phosphate  (cytosol)
   Genes: Moth_1087
   KEGG R05221

9. adenosylcobyric acid:(R)-1-aminopropan-2-yl phosphate ligase (rxn04384_c0), EC 6.3.1.10
   ATP + (R)-1-Aminopropan-2-yl phosphate + Adenosylcobyric acid ⇌ ADP + Phosphate + H+ + Adenosyl cobinamide phosphate  (cytosol)
   Genes: Moth_1099
   KEGG R06529

10. Adenosyl cobinamide phosphate guanyltransferase (rxn03537_c0), EC 2.7.7.62
   GTP + Adenosyl cobinamide phosphate ⇌ PPi + H+ + Adenosylcobinamide-GDP  (cytosol)
   Genes: Moth_1087
   KEGG R05222

11. Adenosylcobalamin 5'-phosphate synthase (rxn03538_c0), EC 2.7.8.26
   alpha-Ribazole + Adenosylcobinamide-GDP ⇌ H+ + GMP + Calomide  (cytosol)
   Genes: Moth_1102
   KEGG R05223

12. rxn04413 (rxn04413_c0), EC 2.7.1.156
   GTP + Adenosyl cobinamide ⇌ GDP + H+ + Adenosyl cobinamide phosphate  (cytosol)
   Genes: Moth_1087
   KEGG R06558

13. adenosylcobyric acid:(R)-1-aminopropan-2-ol ligase (ADP-forming) (rxn05054_c0), EC 6.3.1.10
   ATP + 1-Aminopropan-2-ol + Adenosylcobyric acid ⇌ ADP + Phosphate + H+ + Adenosyl cobinamide  (cytosol)
   Genes: Moth_1099
   KEGG R07302

14. adenosylcobyric acid synthase (glutamine-hydrolysing) (rxn03540_c0), EC 6.3.5.10
   4 H2O + 4 ATP + 4 L-Glutamine + Adenosyl cobyrinate diamide ⇌ 4 ADP + 4 Phosphate + 4 L-Glutamate + 4 H+ + Adenosylcobyric acid  (cytosol)
   Genes: Moth_1098
   KEGG R05225

15. L-Glutamate:tRNA(Glu) ligase (AMP-forming) (rxn06937_c0), EC 6.1.1.17, 6.1.1.24
   ATP + L-Glutamate + tRNA-Glu → PPi + AMP + H+ + L-Glutamyl-tRNA-Glu  (cytosol)
   Genes: Moth_1132
   KEGG R05578

16. L-glutamate-semialdehyde: NADP+ oxidoreductase(L-glutamyl-tRNA(Glu)-forming) (rxn06591_c0), EC 1.2.1.70
   NADPH + H+ + L-Glutamyl-tRNA-Glu ⇌ NADP + L-Glutamate1-semialdehyde + tRNA-Glu  (cytosol)
   Genes: Moth_1250
   KEGG R04109

17. (S)-4-Amino-5-oxopentanoate 4,5-aminomutase (rxn01629_c0), EC 5.4.3.8
   5-Aminolevulinate ⇌ L-Glutamate1-semialdehyde  (cytosol)
   Genes: Moth_1244
   KEGG R02272

18. 5-aminolevulinate hydro-lyase (adding 5-aminolevulinate and cyclizing; porphobilinogen-forming) (rxn00029_c0), EC 4.2.1.24
   2 5-Aminolevulinate → 2 H2O + H+ + Porphobilinogen  (cytosol)
   Genes: Moth_1246
   KEGG R00036

19. porphobilinogen:(4-[2-carboxyethyl]-3-[carboxymethyl]pyrrol-2-yl)methyltransferase (hydrolysing) (rxn00060_c0), EC 2.5.1.61, 4.3.1.8
   H2O + 4 Porphobilinogen → 4 NH3 + Hydroxymethylbilane  (cytosol)
   Genes: Moth_1249
   KEGG R00084

20. Hydroxymethylbilane hydro-lyase(cyclizing) (rxn02264_c0), EC 4.2.1.75
   Hydroxymethylbilane ⇌ H2O + UroporphyrinogenIII  (cytosol)
   Genes: Moth_1248
   KEGG R03165

21. Uroporphyrinogen-III carboxy-lyase (rxn02288_c0), EC 4.1.1.37
   4 H+ + UroporphyrinogenIII → 4 CO2 + CoproporphyrinogenIII  (cytosol)
   KEGG R03197

22. Coproporphyrinogen:oxygen oxidoreductase(decarboxylating) (rxn02303_c0), EC 1.3.3.3
   O2 + 2 H+ + CoproporphyrinogenIII ⇌ 2 H2O + 2 CO2 + ProtoporphyrinogenIX  (cytosol)
   Genes: Moth_0582
   KEGG R03220

23. Protoporphyrinogen-IX:oxygen oxidoreductase (rxn02304_c0), EC 1.3.3.4
   3 O2 + 2 ProtoporphyrinogenIX → 6 H2O + 2 Protoporphyrin  (cytosol)
   KEGG R03222

24. protoheme ferro-lyase (protoporphyrin-forming) (rxn00224_c0), EC 4.99.1.1
   Protoporphyrin + Fe2+ → Heme + 2 H+  (cytosol)
   KEGG R00310

25. L-threonine-O-3-phosphate carboxy-lyase (rxn04385_c0), EC 4.1.1.81
   H+ + L-Threonine phosphate → CO2 + (R)-1-Aminopropan-2-yl phosphate  (cytosol)
   Genes: Moth_1104
   KEGG R06530

26. precorrin-8X methylmutase (rxn04052_c0), EC 5.4.1.2, 5.4.99.60
   2 H+ + Cobalt-precorrin 8 ⇌ Cobyrinate  (cytosol)
   Genes: Moth_1097
   KEGG R05814

27. Nicotinate-nucleotide:dimethylbenzimidazole phospho-D-ribosyltransferase (rxn02897_c0), EC 2.4.2.21
   Nicotinate ribonucleotide + Dimethylbenzimidazole ⇌ H+ + Niacin + alpha-Ribazole 5'-phosphate  (cytosol)
   Genes: Moth_1721 and Moth_1101
   KEGG R04148

28. alpha-ribazole 5-phosphate phosphatase (rxn03150_c0), EC 3.1.3.73
   H2O + alpha-Ribazole 5'-phosphate → Phosphate + alpha-Ribazole  (cytosol)
   Genes: Moth_1105
   KEGG R04594

29. Precorrin 8X 11,12-methylmutase (rxn03512_c0), EC 5.4.1.2, 5.4.99.61
   3 H+ + Precorrin 8 ⇌ Hydrogenobyrinate  (cytosol)
   Genes: Moth_1097
   KEGG R05177

30. S-Adenosyl-L-methionine:uroporphyrin-III C-methyltransferase (rxn02774_c0), EC 1.3.1.76
   NAD + Precorrin 2 → NADH + 2 H+ + Sirohydrochlorin  (cytosol)
   KEGG R03947

31. S-Adenosyl-L-methionine:uroporphyrin-III C-methyltransferase (rxn02056_c0), EC 4.99.1.4
   Sirohydrochlorin + Fe2+ → 2 H+ + Siroheme  (cytosol)
   KEGG R02864

Genes: Moth_1092, Moth_1099, Moth_1091, Moth_1249, Moth_1248, Moth_1351, Moth_1132, Moth_1246, Moth_1104, Moth_1087, Moth_1244, Moth_1098, Moth_1097, Moth_1105, Moth_0582, Moth_1102, Moth_1094, Moth_1721, Moth_1101, Moth_1250